(5Z)-dodecenoate biosynthesis II in an organism or community that the file does not name
Subsystem of GCA_900637515.1 (dienerlab/2026_strain_course), a genome-scale metabolic model of an organism or community that the file does not name. It holds 75 reactions and 5 genes.

1. Dodecanoyl-[acyl-carrier protein]:malonyl-CoA C-acyltransferase(decarboxylating, oxoacyl- and enoyl-reducing) (rxn05324_c0), EC 1.3.1.9
   H+ + NADH + (2E)-Dodecenoyl-[acp] → NAD + Dodecanoyl-ACP  (cytosol)
   Genes: LR134375_1_1194 or LR134375_1_1201
   KEGG R04724; MetaNetX MNXR109080

2. dodecanoyl-[acyl-carrier-protein]:malonyl-[acyl-carrier-protein] C-acyltransferase (decarboxylating) (rxn05345_c0), EC 2.3.1.179, 2.3.1.41
   H+ + Dodecanoyl-ACP + Malonyl-acyl-carrierprotein- → CO2 + 3-oxotetradecanoyl-acp + ACP  (cytosol)
   Genes: LR134375_1_1189 or LR134375_1_1195
   KEGG R04726; MetaNetX MNXR109082

3. (3R)-3-Hydroxytetradecanoyl-[acyl-carrier-protein]:NADP+ oxidoreductase (rxn05342_c0), EC 1.1.1.100
   NADP + HMA ⇌ H+ + NADPH + 3-oxotetradecanoyl-acp  (cytosol)
   Genes: LR134375_1_1192
   KEGG R04566; MetaNetX MNXR94944

4. (3R)-3-Hydroxybutanoyl-[acyl-carrier-protein] hydro-lyase (rxn05329_c0), EC 4.2.1.59
   (R)-3-Hydroxybutanoyl-[acyl-carrier protein] → H2O + But-2-enoyl-[acyl-carrier protein]  (cytosol)
   KEGG R04428; MetaNetX MNXR94886

5. Butyryl-[acyl-carrier protein]:malonyl-CoA C-acyltransferase(decarboxylating, oxoacyl- and enoyl-reducing) (rxn05322_c0), EC 1.3.1.9
   H+ + NADH + But-2-enoyl-[acyl-carrier protein] → NAD + Butyryl-ACP  (cytosol)
   Genes: LR134375_1_1194 or LR134375_1_1201
   KEGG R04429; MetaNetX MNXR108883

6. butyryl-[acyl-carrier protein]:malonyl-[acyl-carrier-protein] C-acyltransferase (decarboxylating) (rxn05346_c0), EC 2.3.1.179, 2.3.1.41
   H+ + Butyryl-ACP + Malonyl-acyl-carrierprotein- → CO2 + 3-Oxohexanoyl-[acp] + ACP  (cytosol)
   Genes: LR134375_1_1189 or LR134375_1_1195
   KEGG R04952; MetaNetX MNXR109245

7. (3R)-3-Hydroxyhexanoyl-[acyl-carrier-protein]:NADP+ oxidoreductase (rxn05337_c0), EC 1.1.1.100
   NADP + D-3-Hydroxyhexanoyl-[acp] ⇌ H+ + NADPH + 3-Oxohexanoyl-[acp]  (cytosol)
   Genes: LR134375_1_1192
   KEGG R04953; MetaNetX MNXR94952

8. 3-hydroxyacyl-[acyl-carrier-protein] dehydratase (n-C4:0) (rxn07981_c0), EC 4.2.1.59
   (R)-3-Hydroxyacyl-[acyl-carrier protein] ⇌ H2O + But-2-enoyl-[acyl-carrier protein]  (cytosol)

9. (3R)-3-Hydroxybutanoyl-[acyl-carrier-protein] hydro-lyase (rxn05330_c0), EC 4.2.1.59
   D-3-Hydroxyhexanoyl-[acp] ⇌ H2O + (2E)-Hexenoyl-[acp]  (cytosol)
   KEGG R04954; MetaNetX MNXR94887

10. Hexanoyl-[acyl-carrier protein]:malonyl-CoA C-acyltransferase(decarboxylating, oxoacyl- and enoyl-reducing) (rxn05326_c0), EC 1.3.1.9
   H+ + NADH + (2E)-Hexenoyl-[acp] → NAD + Hexanoyl-ACP  (cytosol)
   Genes: LR134375_1_1194 or LR134375_1_1201
   KEGG R04955; MetaNetX MNXR109246

11. hexanoyl-[acyl-carrier protein]:malonyl-[acyl-carrier-protein] C-acyltransferase (decarboxylating) (rxn05350_c0), EC 2.3.1.179, 2.3.1.41
   H+ + Hexanoyl-ACP + Malonyl-acyl-carrierprotein- → CO2 + 3-oxooctanoyl-acp + ACP  (cytosol)
   Genes: LR134375_1_1189 or LR134375_1_1195
   KEGG R04957; MetaNetX MNXR109248

12. (3R)-3-Hydroxyoctanoyl-[acyl-carrier-protein]:NADP+ oxidoreductase (rxn05341_c0), EC 1.1.1.100
   NADP + (R)-3-Hydroxyoctanoyl-[acyl-carrier protein] ⇌ H+ + NADPH + 3-oxooctanoyl-acp  (cytosol)
   Genes: LR134375_1_1192
   KEGG R04536; MetaNetX MNXR94953

13. (3R)-3-Hydroxypalmitoyl-[acyl-carrier-protein] hydro-lyase (rxn05332_c0), EC 4.2.1.59
   R-3-hydroxypalmitoyl-acyl-carrierprotein- ⇌ H2O + (2E)-Hexadecenoyl-[acp]  (cytosol)
   KEGG R04544; MetaNetX MNXR94881

14. Hexadecanoyl-[acyl-carrier protein]:malonyl-CoA C-acyltransferase(decarboxylating, oxoacyl- and enoyl-reducing) (rxn05328_c0), EC 1.3.1.9
   H+ + NADH + (2E)-Hexadecenoyl-[acp] → NAD + hexadecanoyl-acp  (cytosol)
   Genes: LR134375_1_1194 or LR134375_1_1201
   KEGG R04969; MetaNetX MNXR109258

15. trans hexadecenoyl-[acp] reductase (rxn08392_c0), EC 1.3.1.9
   H+ + NADH + (2E)-Hexadecenoyl-[acp] → NAD + Palmitoyl-ACP  (cytosol)
   Genes: LR134375_1_1194 or LR134375_1_1201

16. 3-oxoacyl-[acyl-carrier-protein] synthase (n-C18:0) (rxn08001_c0), EC 2.3.1.179, 2.3.1.41
   H+ + Malonyl-acyl-carrierprotein- + Palmitoyl-ACP → CO2 + ACP + 3-Oxooctadecanoyl-[acyl-carrier protein]  (cytosol)
   Genes: LR134375_1_1189

17. 3-oxoacyl-[acyl-carrier-protein] reductase (n-C18:0) (rxn07992_c0), EC 1.1.1.100
   H+ + NADPH + 3-Oxooctadecanoyl-[acyl-carrier protein] ⇌ NADP + R-3-Hydroxyoctadecanoyl-acyl-carrierprotein-  (cytosol)
   Genes: LR134375_1_1192

18. 3-hydroxyacyl-[acyl-carrier-protein] dehydratase (n-C18:0) (rxn07979_c0), EC 4.2.1.59
   R-3-Hydroxyoctadecanoyl-acyl-carrierprotein- → H2O + trans-octadec-2-enoyl-[acyl-carrier protein]  (cytosol)
   KEGG R07764; MetaNetX MNXR94883

19. (3R)-3-Hydroxybutanoyl-[acyl-carrier-protein] hydro-lyase (rxn05334_c0), EC 4.2.1.59
   (R)-3-Hydroxyoctanoyl-[acyl-carrier protein] → H2O + (2E)-Octenoyl-[acp]  (cytosol)
   KEGG R04537; MetaNetX MNXR94888

20. Octanoyl-[acyl-carrier protein]:malonyl-CoA C-acyltransferase(decarboxylating, oxoacyl- and enoyl-reducing) (rxn05325_c0), EC 1.3.1.9
   H+ + NADH + (2E)-Octenoyl-[acp] → NAD + Octanoyl-ACP  (cytosol)
   Genes: LR134375_1_1194 or LR134375_1_1201
   KEGG R04958; MetaNetX MNXR109249

21. Octanoyl-[acyl-carrier protein]:malonyl-[acyl-carrier-protein] C-acyltransferase (decarboxylating) (rxn05343_c0), EC 2.3.1.179, 2.3.1.41
   H+ + Octanoyl-ACP + Malonyl-acyl-carrierprotein- → CO2 + 3-oxodecanoyl-acp + ACP  (cytosol)
   Genes: LR134375_1_1189 or LR134375_1_1195
   KEGG R04960; MetaNetX MNXR109251

22. (3R)-3-Hydroxydecanoyl-[acyl-carrier-protein]:NADP+ oxidoreductase (rxn05338_c0), EC 1.1.1.100
   H+ + NADPH + 3-oxodecanoyl-acp → NADP + (R)-3-Hydroxydecanoyl-[acyl-carrier protein]  (cytosol)
   Genes: LR134375_1_1192
   KEGG R04534; MetaNetX MNXR94941

23. (3R)-3-Hydroxybutanoyl-[acyl-carrier-protein] hydro-lyase (rxn05333_c0), EC 4.2.1.59
   (R)-3-Hydroxydecanoyl-[acyl-carrier protein] ⇌ H2O + (2E)-Decenoyl-[acp]  (cytosol)
   KEGG R04535; MetaNetX MNXR94876

24. Decanoyl-[acyl-carrier protein]:malonyl-CoA C-acyltransferase(decarboxylating, oxoacyl- and enoyl-reducing) (rxn05327_c0), EC 1.3.1.9
   H+ + NADH + (2E)-Decenoyl-[acp] → NAD + Decanoyl-ACP  (cytosol)
   Genes: LR134375_1_1194 or LR134375_1_1201
   KEGG R04961; MetaNetX MNXR109252

25. Decanoyl-[acyl-carrier protein]:malonyl-[acyl-carrier-protein] C-acyltransferase (decarboxylating) (rxn05348_c0), EC 2.3.1.179, 2.3.1.41
   H+ + Decanoyl-ACP + Malonyl-acyl-carrierprotein- → CO2 + 3-oxododecanoyl-acp + ACP  (cytosol)
   Genes: LR134375_1_1189 or LR134375_1_1195
   KEGG R04963; MetaNetX MNXR109254

26. (3R)-3-Hydroxydodecanoyl-[acyl-carrier-protein]:NADP+ oxidoreductase (rxn05340_c0), EC 1.1.1.100
   NADP + D-3-Hydroxydodecanoyl-[acp] ⇌ H+ + NADPH + 3-oxododecanoyl-acp  (cytosol)
   Genes: LR134375_1_1192
   KEGG R04964; MetaNetX MNXR94942

27. (3R)-3-Hydroxypalmitoyl-[acyl-carrier-protein] hydro-lyase (rxn05335_c0), EC 4.2.1.59
   HMA ⇌ H2O + (2E)-Tetradecenoyl-[acp]  (cytosol)
   KEGG R04568; MetaNetX MNXR94879

28. Tetradecanoyl-[acyl-carrier protein]:malonyl-CoA C-acyltransferase(decarboxylating, oxoacyl- and enoyl-reducing) (rxn05323_c0), EC 1.3.1.9
   H+ + NADH + (2E)-Tetradecenoyl-[acp] → NAD + Myristoyl-ACP  (cytosol)
   Genes: LR134375_1_1194 or LR134375_1_1201
   KEGG R04966; MetaNetX MNXR109255

29. Tetradecanoyl-[acyl-carrier protein]:malonyl-[acyl-carrier-protein] C-acyltransferase (decarboxylating) (rxn05344_c0), EC 2.3.1.179, 2.3.1.41
   H+ + Myristoyl-ACP + Malonyl-acyl-carrierprotein- → CO2 + 3-oxohexadecanoyl-acp + ACP  (cytosol)
   Genes: LR134375_1_1189 or LR134375_1_1195
   KEGG R04968; MetaNetX MNXR109257

30. (3R)-3-Hydroxypalmitoyl-[acyl-carrier-protein]:NADP+ oxidoreductase (rxn05336_c0), EC 1.1.1.100
   NADP + R-3-hydroxypalmitoyl-acyl-carrierprotein- ⇌ H+ + NADPH + 3-oxohexadecanoyl-acp  (cytosol)
   Genes: LR134375_1_1192
   KEGG R04543; MetaNetX MNXR94946

31. (3R)-3-Hydroxybutanoyl-[acyl-carrier protein]:NADP+ oxidoreductase (rxn05339_c0), EC 1.1.1.100
   NADP + (R)-3-Hydroxybutanoyl-[acyl-carrier protein] ⇌ H+ + NADPH + Acetoacetyl-ACP  (cytosol)
   Genes: LR134375_1_1192
   KEGG R04533; MetaNetX MNXR94951

32. Acyl-[acyl-carrier-protein]:malonyl-[acyl-carrier-protein] C-acyltransferase (decarboxylating) (rxn05347_c0), EC 2.3.1.179, 2.3.1.41
   H+ + Malonyl-acyl-carrierprotein- + Acetyl-ACP → CO2 + Acetoacetyl-ACP + ACP  (cytosol)
   Genes: LR134375_1_1189 or LR134375_1_1195
   KEGG R04355; MetaNetX MNXR100912

33. 4-methyl-3-oxo-hexanoyl-ACP:NADP+ oxidoreductase (rxn05360_c0), EC 1.1.1.100
   H+ + NADPH + 4-methyl-3-oxo-hexanoyl-ACP ⇌ NADP + 4-methyl-3-hydroxy-hexanoyl-ACP  (cytosol)
   Genes: LR134375_1_1192

34. 6-methyl-3-oxo-octanoyl-ACP:NADP+ oxidoreductase (rxn05364_c0), EC 1.1.1.100
   H+ + NADPH + 6-methyl-3-oxo-octanoyl-ACP ⇌ NADP + 6-methyl-3-hydroxy-octanoyl-ACP  (cytosol)
   Genes: LR134375_1_1192

35. 8-methyl-3-oxo-decanoyl-ACP:NADP+ oxidoreductase (rxn05368_c0), EC 1.1.1.100
   H+ + NADPH + 8-methyl-3-oxo-decanoyl-ACP ⇌ NADP + 8-methyl-3-hydroxy-decanoyl-ACP  (cytosol)
   Genes: LR134375_1_1192

36. 10-methyl-3-oxo-dodecanoyl-ACP:NADP+ oxidoreductase (rxn05372_c0), EC 1.1.1.100
   H+ + NADPH + 10-methyl-3-oxo-dodecanoyl-ACP ⇌ NADP + 10-methyl-3-hydroxy-dodecanoyl-ACP  (cytosol)
   Genes: LR134375_1_1192

37. 12-methyl-3-oxo-tetra-decanoyl-ACP:NADP+ oxidoreductase (rxn05376_c0), EC 1.1.1.100
   H+ + NADPH + 12-methyl-3-oxo-tetra-decanoyl-ACP ⇌ NADP + 12-methyl-3-hydroxy-tetra-decanoyl-ACP  (cytosol)
   Genes: LR134375_1_1192

38. 14-methyl-3-oxo-hexa-decanoyl-ACP:NADP+ oxidoreductase (rxn05380_c0), EC 1.1.1.100
   H+ + NADPH + 14-methyl-3-oxo-hexa-decanoyl-ACP ⇌ NADP + 14-methyl-3-hydroxy-hexa-decanoyl-ACP  (cytosol)
   Genes: LR134375_1_1192

39. 5-methyl-3-oxo-hexanoyl-ACP:NADP+ oxidoreductase (rxn05385_c0), EC 1.1.1.100
   H+ + NADPH + 5-methyl-3-oxo-hexanoyl-ACP ⇌ NADP + 5-methyl-3-hydroxy-hexanoyl-ACP  (cytosol)
   Genes: LR134375_1_1192

40. 7-methyl-3-oxo-octanoyl-ACP:NADP+ oxidoreductase (rxn05389_c0), EC 1.1.1.100
   H+ + NADPH + 7-methyl-3-oxo-octanoyl-ACP ⇌ NADP + 7-methyl-3-hydroxy-octanoyl-ACP  (cytosol)
   Genes: LR134375_1_1192

41. 9-methyl-3-oxo-decanoyl-ACP:NADP+ oxidoreductase (rxn05393_c0), EC 1.1.1.100
   H+ + NADPH + 9-methyl-3-oxo-decanoyl-ACP ⇌ NADP + 9-methyl-3-hydroxy-decanoyl-ACP  (cytosol)
   Genes: LR134375_1_1192

42. 11-methyl-3-oxo-dodecanoyl-ACP:NADP+ oxidoreductase (rxn05397_c0), EC 1.1.1.100
   H+ + NADPH + 11-methyl-3-oxo-dodecanoyl-ACP ⇌ NADP + 11-methyl-3-hydroxy-dodecanoyl-ACP  (cytosol)
   Genes: LR134375_1_1192

43. 13-methyl-3-oxo-tetra-decanoyl-ACP:NADP+ oxidoreductase (rxn05401_c0), EC 1.1.1.100
   H+ + NADPH + 13-methyl-3-oxo-tetra-decanoyl-ACP ⇌ NADP + 13-methyl-3-hydroxy-tetra-decanoyl-ACP  (cytosol)
   Genes: LR134375_1_1192

44. 15-methyl-3-oxo-hexa-decanoyl-ACP:NADP+ oxidoreductase (rxn05405_c0), EC 1.1.1.100
   H+ + NADPH + 15-methyl-3-oxo-hexa-decanoyl-ACP ⇌ NADP + 15-methyl-3-hydroxy-hexa-decanoyl-ACP  (cytosol)
   Genes: LR134375_1_1192

45. 4-methyl-3-oxo-pentanoyl-ACP:NADP+ oxidoreductase (rxn05410_c0), EC 1.1.1.100
   H+ + NADPH + 4-methyl-3-oxo-pentanoyl-ACP ⇌ NADP + 4-methyl-3-hydroxy-pentanoyl-ACP  (cytosol)
   Genes: LR134375_1_1192

46. 6-methyl-3-oxo-heptanoyl-ACP:NADP+ oxidoreductase (rxn05414_c0), EC 1.1.1.100
   H+ + NADPH + 6-methyl-3-oxo-heptanoyl-ACP ⇌ NADP + 6-methyl-3-hydroxy-heptanoyl-ACP  (cytosol)
   Genes: LR134375_1_1192

47. 8-methyl-3-oxo-nonanoyl-ACP:NADP+ oxidoreductase (rxn05418_c0), EC 1.1.1.100
   H+ + NADPH + 8-methyl-3-oxo-nonanoyl-ACP ⇌ NADP + 8-methyl-3-hydroxy-nonanoyl-ACP  (cytosol)
   Genes: LR134375_1_1192

48. 10-methyl-3-oxo-undecanoyl-ACP:NADP+ oxidoreductase (rxn05422_c0), EC 1.1.1.100
   H+ + NADPH + 10-methyl-3-oxo-undecanoyl-ACP ⇌ NADP + 10-methyl-3-hydroxy-undecanoyl-ACP  (cytosol)
   Genes: LR134375_1_1192

49. 12-methyl-3-oxo-tridecanoyl-ACP:NADP+ oxidoreductase (rxn05426_c0), EC 1.1.1.100
   H+ + NADPH + 12-methyl-3-oxo-tridecanoyl-ACP ⇌ NADP + 12-methyl-3-hydroxy-tridecanoyl-ACP  (cytosol)
   Genes: LR134375_1_1192

50. 14-methyl-3-oxo-pentadecanoyl-ACP:NADP+ oxidoreductase (rxn05430_c0), EC 1.1.1.100
   H+ + NADPH + 14-methyl-3-oxo-pentadecanoyl-ACP ⇌ NADP + 14-methyl-3-hydroxy-pentadecanoyl-ACP  (cytosol)
   Genes: LR134375_1_1192

51. 3-Hydroxyoctodecanoyl-ACP:NADP+ oxidoreductase (rxn05461_c0), EC 1.1.1.100
   H+ + NADPH + 3-Oxooctodecanoyl-ACP ⇌ NADP + 3-Hydroxyoctodecanoyl-ACP  (cytosol)
   Genes: LR134375_1_1192

52. acyl-[acyl-carrier-protein]:NAD+ oxidoreductase (rxn05994_c0), EC 1.3.1.9
   H+ + NADH + trans-2,3-Dehydroacyl-[acyl-carrier protein] → NAD + Acyl-[acyl-carrier protein]  (cytosol)
   Genes: LR134375_1_1194 or LR134375_1_1201
   KEGG R01403; MetaNetX MNXR106970

53. (3R)-3-Hydroxypalmitoyl-[acyl-carrier protein] hydro-lyase (rxn06698_c0), EC 4.2.1.59
   R-3-hydroxypalmitoyl-acyl-carrierprotein- ⇌ H2O + 2-Hexadecenoyl-[acyl-carrier protein]  (cytosol)

54. rxn07579 (rxn07579_c0), EC 1.3.1.9
   H+ + NADH + (2E)-Octadecenoyl-[acp] → NAD + Stearoyl-[acyl-carrier protein]  (cytosol)
   Genes: LR134375_1_1194 or LR134375_1_1201
   KEGG R07765; MetaNetX MNXR111353

55. 3-oxoacyl-[acyl-carrier-protein] synthase (n-C12:1) (rxn07997_c0), EC 2.3.1.179, 2.3.1.41
   H+ + Malonyl-acyl-carrierprotein- + cis-dec-3-enoyl-[acyl-carrier protein] → CO2 + ACP + 3-oxo-cis-dodec-5-enoyl-[acyl-carrier protein]  (cytosol)
   Genes: LR134375_1_1189

56. 3-oxoacyl-[acyl-carrier-protein] reductase (n-C12:1) (rxn07987_c0), EC 1.1.1.100
   H+ + NADPH + 3-oxo-cis-dodec-5-enoyl-[acyl-carrier protein] ⇌ NADP + (R)-3-hydroxy-cis-dodec-5-enoyl-[acyl-carrier protein]  (cytosol)
   Genes: LR134375_1_1192

57. 3-hydroxyacyl-[acyl-carrier-protein] dehydratase (n-C12:1) (rxn07976_c0), EC 4.2.1.59
   (R)-3-hydroxy-cis-dodec-5-enoyl-[acyl-carrier protein] → H2O + trans-3-cis-5-dodecenoyl-[acyl-carrier protein]  (cytosol)

58. enoyl-[acyl-carrier-protein] reductase (NADH) (n-C12:1) (rxn08386_c0), EC 1.3.1.9
   H+ + NADH + trans-3-cis-5-dodecenoyl-[acyl-carrier protein] ⇌ NAD + cis-dodec-5-enoyl-[acyl-carrier protein]  (cytosol)
   Genes: LR134375_1_1194 or LR134375_1_1201

59. 3-oxoacyl-[acyl-carrier-protein] synthase (n-C14:1) (rxn07998_c0), EC 2.3.1.179, 2.3.1.41
   H+ + Malonyl-acyl-carrierprotein- + cis-dodec-5-enoyl-[acyl-carrier protein] → CO2 + ACP + 3-oxo-cis-myristol-7-eoyl-[acyl-carrier protein]  (cytosol)
   Genes: LR134375_1_1189

60. 3-oxoacyl-[acyl-carrier-protein] reductase (n-C14:1) (rxn07989_c0), EC 1.1.1.100
   H+ + NADPH + 3-oxo-cis-myristol-7-eoyl-[acyl-carrier protein] ⇌ NADP + (R)-3-hydroxy-cis-myristol-7-eoyl-[acyl-carrier protein]  (cytosol)
   Genes: LR134375_1_1192

61. 3-hydroxyacyl-[acyl-carrier-protein] dehydratase (n-C14:1) (rxn07977_c0), EC 4.2.1.59
   (R)-3-hydroxy-cis-myristol-7-eoyl-[acyl-carrier protein] → H2O + trans-3-cis-7-myristoleoyl-[acyl-carrier protein]  (cytosol)

62. enoyl-[acyl-carrier-protein] reductase (NADH) (n-C14:1) (rxn08390_c0), EC 1.3.1.9
   H+ + NADH + trans-3-cis-7-myristoleoyl-[acyl-carrier protein] ⇌ NAD + Tetradecenoyl-ACP  (cytosol)
   Genes: LR134375_1_1194 or LR134375_1_1201

63. 3-oxoacyl-[acyl-carrier-protein] synthase (n-C16:1) (rxn08000_c0), EC 2.3.1.179, 2.3.1.41
   H+ + Malonyl-acyl-carrierprotein- + Tetradecenoyl-ACP → CO2 + ACP + 3-oxo-cis-palm-9-eoyl-[acyl-carrier protein]  (cytosol)
   Genes: LR134375_1_1189

64. 3-oxoacyl-[acyl-carrier-protein] reductase (n-C16:1) (rxn07991_c0), EC 1.1.1.100
   H+ + NADPH + 3-oxo-cis-palm-9-eoyl-[acyl-carrier protein] ⇌ NADP + (R)-3-hydroxy-cis-palm-9-eoyl-[acyl-carrier protein]  (cytosol)
   Genes: LR134375_1_1192

65. 3-hydroxyacyl-[acyl-carrier-protein] dehydratase (n-C16:1) (rxn07978_c0), EC 4.2.1.59
   (R)-3-hydroxy-cis-palm-9-eoyl-[acyl-carrier protein] → H2O + trans-3-cis-9-palmitoleoyl-[acyl-carrier protein]  (cytosol)

66. enoyl-[acyl-carrier-protein] reductase (NADH) (n-C16:1) (rxn08394_c0), EC 1.3.1.9
   H+ + NADH + trans-3-cis-9-palmitoleoyl-[acyl-carrier protein] ⇌ NAD + Hexadecenoyl-ACP  (cytosol)
   Genes: LR134375_1_1194 or LR134375_1_1201

67. 3-oxoacyl-[acyl-carrier-protein] synthase (n-C18:1) (rxn08002_c0), EC 2.3.1.179, 2.3.1.41
   H+ + Malonyl-acyl-carrierprotein- + Hexadecenoyl-ACP → CO2 + ACP + 3-oxo-cis-vacc-11-enoyl-[acyl-carrier protein]  (cytosol)
   Genes: LR134375_1_1189

68. 3-oxoacyl-[acyl-carrier-protein] reductase (n-C18:1) (rxn07993_c0), EC 1.1.1.100
   H+ + NADPH + 3-oxo-cis-vacc-11-enoyl-[acyl-carrier protein] ⇌ NADP + (R)-3-hydroxy-cis-vacc-11-enoyl-[acyl-carrier protein]  (cytosol)
   Genes: LR134375_1_1192

69. 3-hydroxyacyl-[acyl-carrier-protein] dehydratase (n-C18:1) (rxn07980_c0), EC 4.2.1.59
   (R)-3-hydroxy-cis-vacc-11-enoyl-[acyl-carrier protein] → H2O + trans-3-cis-11-vacceoyl-[acyl-carrier protein]  (cytosol)

70. enoyl-[acyl-carrier-protein] reductase (NADH) (n-C18:1) (rxn08398_c0), EC 1.3.1.9
   H+ + NADH + trans-3-cis-11-vacceoyl-[acyl-carrier protein] ⇌ NAD + Octadecenoyl-ACP  (cytosol)
   Genes: LR134375_1_1194 or LR134375_1_1201

71. b-ketoacyl synthetase (Iso-C14:0) (rxn13667_c0), EC 2.3.1.179, 2.3.1.41
   12 H+ + 8 NADPH + 4 Malonyl-acyl-carrierprotein- + Iso-C6:0 ACP → 4 H2O + 4 CO2 + 8 NADP + 4 ACP + Iso-C14:0 ACP  (cytosol)
   Genes: LR134375_1_1189

72. b-ketoacyl synthetase (Iso-C15:0) (rxn13668_c0), EC 2.3.1.179, 2.3.1.41
   12 H+ + 8 NADPH + 4 Malonyl-acyl-carrierprotein- + Iso-C7:0 ACP → 4 H2O + 4 CO2 + 8 NADP + 4 ACP + iso-C15:0 ACP  (cytosol)
   Genes: LR134375_1_1189

73. b-ketoacyl synthetase (C15:0) (rxn13669_c0), EC 2.3.1.179, 2.3.1.41
   15 H+ + 10 NADPH + 5 Malonyl-acyl-carrierprotein- + Fatty Acid (n-C5:0 ACP) → 5 H2O + 5 CO2 + 10 NADP + 5 ACP + pentadecanoyl-ACP (n-C15:0ACP)  (cytosol)
   Genes: LR134375_1_1189

74. b-ketoacyl synthetase (Iso-C16:0) (rxn13671_c0), EC 2.3.1.179, 2.3.1.41
   15 H+ + 10 NADPH + 5 Malonyl-acyl-carrierprotein- + Iso-C6:0 ACP → 5 H2O + 5 CO2 + 10 NADP + 5 ACP + Iso-C16:0 ACP  (cytosol)
   Genes: LR134375_1_1189

75. b-ketoacyl synthetase (C17:0) (rxn13673_c0), EC 2.3.1.179, 2.3.1.41
   18 H+ + 12 NADPH + 6 Malonyl-acyl-carrierprotein- + Fatty Acid (n-C5:0 ACP) → 6 H2O + 6 CO2 + 12 NADP + 6 ACP + heptadecanoyl-ACP (n-C17:0ACP)  (cytosol)
   Genes: LR134375_1_1189